Reactions with no subsystem in Escherichia coli (genome 562.58452) (part 4 of 5)
Subsystem of BiGGr 562_58452, a genome-scale metabolic model of Escherichia coli (genome 562.58452). It holds 579 reactions and 249 genes.

350. Hydrogen peroxide reductase (thioredoxin) (__Ecoli_panGEMs__THIORDXi)
   hydrogen peroxide + Reduced thioredoxin → 2 H2O + Oxidized thioredoxin  (cytosol)
   Genes: (OKBOCJPD_04349 and OKBOCJPD_01203) or OKBOCJPD_01980 or (OKBOCJPD_01099 and OKBOCJPD_01203)

351. DsbD reductase (__Ecoli_panGEMs__DSBDR)
   Fused thiol:disulfide interchange protein (oxidized) + Reduced thioredoxin → Fused thiol:disulfide interchange protein (reduced) + Oxidized thioredoxin  (cytosol)
   Genes: (OKBOCJPD_01099 and OKBOCJPD_03982) or (OKBOCJPD_04349 and OKBOCJPD_03982)

352. Heme O synthase (__Ecoli_panGEMs__HEMEOS)
   2-trans,6-trans-farnesyl diphosphate(3-) + H2O + ferroheme b(2-) → ferroheme o(2-) + diphosphate(3-)  (cytosol)
   Genes: OKBOCJPD_03289

353. isochorismate synthase (ICHORS:2)
   chorismate(2-) → isochorismate(2-)  (cytosol)
   Genes: OKBOCJPD_03141

354. Dihydroneopterin monophosphate dephosphorylase (__Ecoli_panGEMs__DNMPPA)
   7,8-dihydroneopterin 3'-phosphate(2-) + H2O → Dihydroneopterin + phosphate  (cytosol)

355. Dihydroneopterin epimerase (__Ecoli_panGEMs__DHNPTE)
   Dihydroneopterin ⇌ 7,8-dihydromonapterin  (cytosol)
   Genes: OKBOCJPD_00659

356. Cyanide sulfurtransferase (__Ecoli_panGEMs__CYANST)
   hydrogen cyanide + Thiosulfate → hydron + sulfite + thiocyanate  (cytosol)
   Genes: OKBOCJPD_00291 or OKBOCJPD_01025 or OKBOCJPD_01160

357. GDP-D-mannose dehydratase (__Ecoli_panGEMs__GMAND)
   GDP-alpha-D-mannose(2-) → Ecoli_panGEMs__gdpofuc_DUP1 + H2O  (cytosol)
   Genes: OKBOCJPD_01637

358. GDP-4-dehydro-6-deoxy-D-mannose epimerase (__Ecoli_panGEMs__GDMANE)
   Ecoli_panGEMs__gdpofuc_DUP1 → GDP-4-dehydro-6-deoxy-alpha-D-mannose(2-)  (cytosol)
   Genes: OKBOCJPD_01638

359. glutaminase (GLUN_1)
   L-glutamine + H2O → L-glutamate(1-) + ammonium  (cytosol)
   Genes: OKBOCJPD_03231 or OKBOCJPD_02193

360. DTDP-4-amino-4,6-dideoxy-D-glucose transaminase (__Ecoli_panGEMs__TDPAGTA)
   dTDP-4-dehydro-6-deoxy-alpha-D-glucose(2-) + L-glutamate(1-) → 2-oxoglutarate(2-) + DTDP-4-amino-4,6-dideoxy-D-galactose  (cytosol)
   Genes: OKBOCJPD_04340

361. L-ascorbate 6-phosphate lactonase (__Ecoli_panGEMs__ASCBPL)
   L-ascorbate-6-phosphate + H2O → 3-dehydro-L-gulonate 6-phosphate + hydron  (cytosol)
   Genes: OKBOCJPD_03926

362. Phosphonate hydrogenase (periplasm) (PPTHpp)
   H2O + hydrogenphosphite → dihydrogen + phosphate  (periplasm)
   Genes: OKBOCJPD_03332

363. Cyanide sulfurtransferase (periplasmic) (__Ecoli_panGEMs__CYANSTpp)
   hydrogen cyanide + Thiosulfate → hydron + sulfite + thiocyanate  (periplasm)
   Genes: OKBOCJPD_02421

364. superoxide dismutase (SPODMpp), EC 1.15.1.1
   2 hydron + 2 superoxide → hydrogen peroxide + dioxygen  (periplasm)
   Genes: OKBOCJPD_02046

365. Core oligosaccharide lipid A:hexadecanoate transferase (n-C16:0) (extracellular membrane) (__Ecoli_panGEMs__LIPAHT2ex)
   Core oligosaccharide lipid A + hydron + hexadecanoate → H2O + Hepta-acylated core oligosaccharide lipid A (E. coli)  (extracellular space)
   Genes: OKBOCJPD_03111

366. Lipid A:hexadecanoate transferase (n-C16:0) (extracellular membrane) (__Ecoli_panGEMs__LIPAHTex)
   hydron + hexadecanoate + (Kdo)2-lipid A(6-) (E. coli) → H2O + Hepta-acylated KDO(2)-lipid (A)  (extracellular space)
   Genes: OKBOCJPD_03111

367. Enterobacterial common antigen polymerase (periplasm) (__Ecoli_panGEMs__ECAP1pp)
   2 alpha-D-FucNAc4-(1->4)-beta-D-ManNAcA-(1->4)-D-GlcNAc-undecaprenyl diphosphate(3-) → (enterobacterial common antigen)x2 undecaprenyl-diphosphate + hydron + ditrans,polycis-undecaprenyl diphosphate(3-)  (periplasm)
   Genes: OKBOCJPD_04346 and OKBOCJPD_04337

368. Enterobacterial common antigen polymerase (periplasm) (__Ecoli_panGEMs__ECAP2pp)
   (enterobacterial common antigen)x2 undecaprenyl-diphosphate + alpha-D-FucNAc4-(1->4)-beta-D-ManNAcA-(1->4)-D-GlcNAc-undecaprenyl diphosphate(3-) → (enterobacterial common antigen)x3 undecaprenyl-diphosphate + hydron + ditrans,polycis-undecaprenyl diphosphate(3-)  (periplasm)
   Genes: OKBOCJPD_04346 and OKBOCJPD_04337

369. Enterobacterial common antigen polymerase (periplasm) (__Ecoli_panGEMs__ECAP3pp)
   (enterobacterial common antigen)x3 undecaprenyl-diphosphate + alpha-D-FucNAc4-(1->4)-beta-D-ManNAcA-(1->4)-D-GlcNAc-undecaprenyl diphosphate(3-) → (enterobacterial common antigen)x4 undecaprenyl-diphosphate + hydron + ditrans,polycis-undecaprenyl diphosphate(3-)  (periplasm)
   Genes: OKBOCJPD_04346 and OKBOCJPD_04337

370. Enterobacterial common antigen (x4) O-antigen ligase (periplasm) (__Ecoli_panGEMs__ECA4OALpp)
   Core oligosaccharide lipid A + (enterobacterial common antigen)x4 undecaprenyl-diphosphate → (enterobacterial common antigen)x4 core oligosaccharide lipid A + hydron + ditrans,polycis-undecaprenyl diphosphate(3-)  (periplasm)
   Genes: GAP

371. Lipid A core kinase (periplasm) (__Ecoli_panGEMs__COLIPAKpp)
   Core oligosaccharide lipid A + ditrans,polycis-undecaprenyl diphosphate(3-) → Core oligosaccharide lipid A diphosphate + ditrans,polycis-undecaprenyl phosphate(2-)  (periplasm)
   Genes: OKBOCJPD_01511

372. Fe(III)hydroxamate reductase (__Ecoli_panGEMs__FE3HOXR3)
   2 Fe(III)hydroxamate + 1,5-dihydroriboflavin → 2 iron(2+) + 2 Fe(III)hydoxamate, unloaded + 2 hydron + riboflavin  (cytosol)

373. Fe-enterobactin reduction (Fe(III)-unloading) (__Ecoli_panGEMs__FEENTERR3)
   2 Fe-enterobactin + 1,5-dihydroriboflavin → 2 enterobactin + 2 iron(2+) + 2 hydron + riboflavin  (cytosol)

374. 4-amino-4-deoxy-L-arabinotransferase (LPS lipid A modification, periplasmic face of membrane)) (__Ecoli_panGEMs__LA4NTpp)
   Core oligosaccharide lipid A + Undecaprenyl phosphate-4-amino-4-deoxy-L-arabinose → 4-Amino-4-deoxy-L-arabinose modified core oligosaccharide lipid A + ditrans,polycis-undecaprenyl phosphate(2-)  (periplasm)
   Genes: OKBOCJPD_01427

375. N-Acetyl-D-glucosamine(anhydrous)N-Acetylmuramyl-tetrapeptide amidase (__Ecoli_panGEMs__AGM4PA)
   N-Acetyl-D-glucosamine(anhydrous)N-Acetylmuramyl-tetrapeptide + H2O → L-alanine-D-glutamate-meso-2,6-diaminoheptanedioate-D-alanine + N-Acetyl-D-glucosamine(anhydrous)N-Acetylmuramic acid  (cytosol)
   Genes: OKBOCJPD_03611

376. Tetrapeptide L,D-carboxypeptidase (__Ecoli_panGEMs__4PCP)
   L-alanine-D-glutamate-meso-2,6-diaminoheptanedioate-D-alanine + H2O → L-alanine-D-glutamate-meso-2,6-diaminoheptanedioate + D-alanine  (cytosol)
   Genes: OKBOCJPD_02572

377. L-alanyl-gamma-D-glutamyl-meso-diaminopimelate hydrolase (__Ecoli_panGEMs__LADGMDH)
   L-alanine-D-glutamate-meso-2,6-diaminoheptanedioate + H2O → meso-2,6-diaminopimelic acid dizwitterion + L-alanyl-D-glutamate(1-)  (cytosol)
   Genes: OKBOCJPD_02399

378. UDP-N-acetylmuramate:L-alanyl-gamma-D-glutamyl-meso-diaminopimelate ligase (__Ecoli_panGEMs__UM3PL)
   L-alanine-D-glutamate-meso-2,6-diaminoheptanedioate + ATP(4-) + UDP-N-acetyl-alpha-D-muramate(3-) → ADP(3-) + hydron + phosphate + UDP-N-acetyl-alpha-D-muramoyl-L-alanyl-D-gamma-glutamyl-meso-2,6-diaminoheptanedioate(4-)  (cytosol)
   Genes: OKBOCJPD_03882

379. D-Amino acid dehydrogenase (__Ecoli_panGEMs__DAAD)
   D-alanine + FAD + H2O → FADH2(2-) + ammonium + pyruvate  (cytosol)
   Genes: OKBOCJPD_02575

380. UDP-N-acetylmuramate:L-alanyl-gamma-D-glutamyl-meso-diaminopimelate-D-alanine ligase (__Ecoli_panGEMs__UM4PL)
   L-alanine-D-glutamate-meso-2,6-diaminoheptanedioate-D-alanine + ATP(4-) + UDP-N-acetyl-alpha-D-muramate(3-) → ADP(3-) + hydron + phosphate + UDP-N-acetylmuramoyl-L-alanyl-D-gamma-glutamyl-meso-2,6-diaminopimelate-D-alanine  (cytosol)
   Genes: OKBOCJPD_03882

381. UDP-N-acetylmuramoyl-L-alanyl-D-gamma-glutamyl-meso-2,6-diaminopimelate-D-alanine L,D-carboxypeptidase (__Ecoli_panGEMs__UM4PCP)
   H2O + UDP-N-acetylmuramoyl-L-alanyl-D-gamma-glutamyl-meso-2,6-diaminopimelate-D-alanine → D-alanine + UDP-N-acetyl-alpha-D-muramoyl-L-alanyl-D-gamma-glutamyl-meso-2,6-diaminoheptanedioate(4-)  (cytosol)
   Genes: OKBOCJPD_02572

382. N-Acetyl-D-glucosamine(anhydrous)N-Acetylmuramyl beta -1,4-N-acetylglucosaminidase (__Ecoli_panGEMs__AGMH)
   N-Acetyl-D-glucosamine(anhydrous)N-Acetylmuramic acid + H2O → N-acetyl-D-glucosamine + 1,6-anhydro-N-acetyl-beta-muramate  (cytosol)
   Genes: OKBOCJPD_02634

383. 2,3-diaminopropionate amonnia lyase (__Ecoli_panGEMs__DAPAL)
   2,3-diaminopropionate + H2O → 2 ammonium + pyruvate  (cytosol)
   Genes: OKBOCJPD_00820

384. Aerobactin reductase (__Ecoli_panGEMs__ARBTNR3)
   2 Aerobactin + 1,5-dihydroriboflavin → 2 aerobactinate(3-) + 2 iron(2+) + 2 hydron + riboflavin  (cytosol)

385. Ferroxamine reductase (__Ecoli_panGEMs__FEOXAMR3)
   2 Generic ferrioxamine-Fe-III + 1,5-dihydroriboflavin → 2 iron(2+) + 2 Ferroxamine minus Fe(3) + 2 hydron + riboflavin  (cytosol)
   Genes: OKBOCJPD_03755

386. Ferrichrome reductase (__Ecoli_panGEMs__FECRMR3)
   2 Ferrichrome + 1,5-dihydroriboflavin → 2 iron(2+) + 2 Ferrichrome minus Fe(III) + 2 hydron + riboflavin  (cytosol)

387. Coprogen(Fe(III)) reductase (__Ecoli_panGEMs__CPGNR3)
   2 Coprogen + 1,5-dihydroriboflavin → 2 Coprogen unloaded (no Fe(III)) + 2 iron(2+) + 2 hydron + riboflavin  (cytosol)

388. Alpha-amylase (__Ecoli_panGEMs__AAMYL)
   1,4-alpha-D-glucan → Maltohexaose  (cytosol)
   Genes: OKBOCJPD_01766

389. Alpha-amylase (periplasm) (__Ecoli_panGEMs__AAMYLpp)
   1,4-alpha-D-glucan → Maltohexaose  (periplasm)
   Genes: OKBOCJPD_00139

390. N-Acetyl-D-glucosamine(anhydrous)N-Acetylmuramyl-tetrapeptide L,D-carboxypeptidase (__Ecoli_panGEMs__AGM4PCP)
   N-Acetyl-D-glucosamine(anhydrous)N-Acetylmuramyl-tetrapeptide + H2O → D-alanine + N-Acetyl-D-glucosamine(anhydrous)N-Acetylmuramyl-tripeptide  (cytosol)
   Genes: OKBOCJPD_02572

391. N-Acetyl-D-glucosamine(anhydrous)N-Acetylmuramyl-tripeptide amidase (__Ecoli_panGEMs__AGM3PA)
   N-Acetyl-D-glucosamine(anhydrous)N-Acetylmuramyl-tripeptide + H2O → L-alanine-D-glutamate-meso-2,6-diaminoheptanedioate + N-Acetyl-D-glucosamine(anhydrous)N-Acetylmuramic acid  (cytosol)
   Genes: OKBOCJPD_03611

392. N-Acetyl-D-glucosamine(anhydrous)N-Acetylmuramyl-tripeptide beta -1,4-N-acetylglucosaminidase (__Ecoli_panGEMs__AGM3PH)
   N-Acetyl-D-glucosamine(anhydrous)N-Acetylmuramyl-tripeptide + H2O → N-acetyl-D-glucosamine + 1,6-anhydrous-N-Acetylmuramyl-tripeptide  (cytosol)
   Genes: OKBOCJPD_02634

393. Anhydrous-N-Acetylmuramyl-tripeptide amidase (__Ecoli_panGEMs__AM3PA)
   1,6-anhydrous-N-Acetylmuramyl-tripeptide + H2O → L-alanine-D-glutamate-meso-2,6-diaminoheptanedioate + 1,6-anhydro-N-acetyl-beta-muramate  (cytosol)
   Genes: OKBOCJPD_03611

394. Selenophosphate synthase (__Ecoli_panGEMs__SELNPS)
   ATP(4-) + H2O + selanide → adenosine 5'-monophosphate(2-) + phosphate + Selenophosphate  (cytosol)
   Genes: OKBOCJPD_01928

395. selenophosphate:O-phospho-L-seryl-tRNASec selenium transferase (__Ecoli_panGEMs__R08224)
   Ecoli_panGEMs__C16638 + H2O + Selenophosphate → 2 phosphate + Ecoli_panGEMs__sectrna  (cytosol)
   Genes: OKBOCJPD_00118

396. Undecaprenyl phosphate-L-Ara4FN transferase (__Ecoli_panGEMs__UPLA4FNT)
   ditrans,polycis-undecaprenyl phosphate(2-) + UDP-4-deoxy-4-formamido-beta-L-arabinopyranose(2-) → Undecaprenyl phosphate-4-amino-4-formyl-L-arabinose + UDP(3-)  (cytosol)
   Genes: OKBOCJPD_01430

397. Undecaprenyl phosphate-L-Ara4FN formylase (__Ecoli_panGEMs__UPLA4FNF)
   H2O + Undecaprenyl phosphate-4-amino-4-formyl-L-arabinose → formate + Undecaprenyl phosphate-4-amino-4-deoxy-L-arabinose  (cytosol)
   Genes: OKBOCJPD_01428

398. Heptosyltransferase II (LPS core synthesis) (__Ecoli_panGEMs__HEPT2)
   ADP-L-glycero-beta-D-manno-heptose(2-) + heptosyl-(KDO)2-lipid A(6-) → ADP(3-) + hydron + Heptosyl-heptosyl-kdo2-lipidA  (cytosol)
   Genes: OKBOCJPD_00088

399. LPS heptose kinase I (LPS core synthesis) (__Ecoli_panGEMs__HEPK1)
   ATP(4-) + Heptosyl-heptosyl-kdo2-lipidA → ADP(3-) + hydron + Phospho-heptosyl-heptosyl-kdo2-lipidA  (cytosol)
   Genes: OKBOCJPD_00081

400. Heptosyltransferase III (LPS core synthesis) (__Ecoli_panGEMs__HEPT3)
   ADP-L-glycero-beta-D-manno-heptose(2-) + Phospho-heptosyl-heptosyl-kdo2-lipidA → ADP(3-) + hydron + Heptosyl-phospho-heptosyl-heptosyl-kdo2-lipidA  (cytosol)
   Genes: OKBOCJPD_00079

401. LPS heptose kinase II (LPS core synthesis) (__Ecoli_panGEMs__HEPK2)
   ATP(4-) + Heptosyl-phospho-heptosyl-heptosyl-kdo2-lipidA → ADP(3-) + hydron + Phospho-heptosyl-phospho-heptosyl-heptosyl-kdo2-lipidA  (cytosol)
   Genes: GAP

402. 3-deoxy-D-manno-octulosonic acid transferase III (LPS core biosynthesis) (__Ecoli_panGEMs__MOAT3C)
   CMP-3-deoxy-beta-D-manno-octulosonate(2-) + Phospho-heptosyl-phospho-heptosyl-heptosyl-kdo2-lipidA → cytidine 5'-monophosphate(2-) + hydron + Kdo-phospho-heptosyl-phospho-heptosyl-heptosyl-kdo2-lipidA  (cytosol)
   Genes: GAP

403. Rhamnosyltransferase I (LPS core biosynthesis) (__Ecoli_panGEMs__RHAT1)
   dTDP-6-deoxy-beta-L-mannose(2-) + Kdo-phospho-heptosyl-phospho-heptosyl-heptosyl-kdo2-lipidA → dTDP(3-) + hydron + Inner core oligosaccharide lipid A (E coli)  (cytosol)
   Genes: GAP

404. Glucosyltransferase I (LPS core synthesis) (__Ecoli_panGEMs__GLCTR1)
   Inner core oligosaccharide lipid A (E coli) + UDP-alpha-D-glucose(2-) → Glucosyl-inner core oligosaccharide lipid A + hydron + UDP(3-)  (cytosol)
   Genes: OKBOCJPD_00080

405. Galactosyltransferase I (LPS core synthesis) (__Ecoli_panGEMs__GALT1)
   Glucosyl-inner core oligosaccharide lipid A + UDP-alpha-D-glucose(2-) → Galactosyl-glucosyl-inner core oligosaccharide lipid A + hydron + UDP(3-)  (cytosol)
   Genes: GAP

406. Glucosyltransferase II (LPS core synthesis) (__Ecoli_panGEMs__GLCTR2)
   Galactosyl-glucosyl-inner core oligosaccharide lipid A + UDP-alpha-D-glucose(2-) → Glucosyl-galactosyl-glucosyl-inner core oligosaccharide lipid A + hydron + UDP(3-)  (cytosol)
   Genes: GAP

407. Glucosyltransferase III (LPS core synthesis) (__Ecoli_panGEMs__GLCTR3)
   Glucosyl-galactosyl-glucosyl-inner core oligosaccharide lipid A + UDP-alpha-D-glucose(2-) → Glucosyl-glucosyl-galactosyl-glucosyl-inner core oligosaccharide lipid A + hydron + UDP(3-)  (cytosol)
   Genes: GAP

408. Heptosyltransferase IV (LPS core synthesis) (__Ecoli_panGEMs__HEPT4)
   ADP-L-glycero-beta-D-manno-heptose(2-) + Glucosyl-glucosyl-galactosyl-glucosyl-inner core oligosaccharide lipid A → ADP(3-) + Core oligosaccharide lipid A + hydron  (cytosol)
   Genes: GAP

409. ATP maintenance requirement (ATPM:2)
   ATP(4-) + H2O → ADP(3-) + hydron + phosphate  (cytosol)
   Genes: OKBOCJPD_03957

410. Phosphoribosylaminoimidazole synthase (__Ecoli_panGEMs__PRAIS)
   ATP(4-) + 2-formamido-N(1)-(5-O-phosphonato-beta-D-ribosyl)acetamidine → ADP(3-) + 5-amino-1-(5-phospho-D-ribosyl)imidazole + 2 hydron + phosphate  (cytosol)
   Genes: OKBOCJPD_01183

411. Phosphoribosylaminoimidazole carboxylase (__Ecoli_panGEMs__AIRC2)
   5-amino-1-(5-phospho-D-ribosyl)imidazole + ATP(4-) + hydrogencarbonate → 5-carboxylatoamino-1-(5-O-phosphonato-D-ribosyl)imidazole(3-) + ADP(3-) + hydron + phosphate  (cytosol)
   Genes: OKBOCJPD_03192

412. Phospholipase A1 (phosphatidylethanolamine, n-C14:0) (periplasm) (__Ecoli_panGEMs__PLIPA1E140pp)
   H2O + Phosphatidylethanolamine (ditetradecanoyl, n-C14:0) → PE(0:0/14:0) + hydron + tetradecanoate  (periplasm)
   Genes: OKBOCJPD_04308

413. Phospholipase A1 (phosphatidylethanolamine, n-C16:1) (periplasm) (__Ecoli_panGEMs__PLIPA1E161pp)
   H2O + Phosphatidylethanolamine (dihexadec-9enoyl, n-C16:1) → 2-Acyl-sn-glycero-3-phosphoethanolamine (n-C16:1) + hydron + palmitoleate  (periplasm)
   Genes: OKBOCJPD_04308

414. Lysophospholipase L2 (2-acylglycerophosphoglycerol, n-C16:1) (__Ecoli_panGEMs__LPLIPAL2G161)
   2-Acyl-sn-glycero-3-phosphoglycerol (n-C16:1) + H2O → sn-glycero-3-phosphoglycerol(1-) + hydron + palmitoleate  (cytosol)
   Genes: OKBOCJPD_04304

415. Lysophospholipase L2 (2-acylglycerophosphoglycerol, n-C18:1) (__Ecoli_panGEMs__LPLIPAL2G181)
   2-Acyl-sn-glycero-3-phosphoglycerol (n-C18:1) + H2O → sn-glycero-3-phosphoglycerol(1-) + hydron + oleate  (cytosol)
   Genes: OKBOCJPD_04304

416. Lysophospholipase L2 (2-acylglycerophosphoethanolamine, n-C14:1) (__Ecoli_panGEMs__LPLIPAL2E141)
   2-Acyl-sn-glycero-3-phosphoethanolamine (n-C14:1) + H2O → glycerophosphatidylethanolamine + hydron + myristoleate  (cytosol)
   Genes: OKBOCJPD_04304

417. Lysophospholipase L2 (2-acylglycerophosphoethanolamine, n-C16:1) (__Ecoli_panGEMs__LPLIPAL2E161)
   2-Acyl-sn-glycero-3-phosphoethanolamine (n-C16:1) + H2O → glycerophosphatidylethanolamine + hydron + palmitoleate  (cytosol)
   Genes: OKBOCJPD_04304

418. Lysophospholipase L2 (2-acylglycerophosphoethanolamine, n-C18:1) (__Ecoli_panGEMs__LPLIPAL2E181)
   2-Acyl-sn-glycero-3-phosphoethanolamine (n-C18:1) + H2O → glycerophosphatidylethanolamine + hydron + oleate  (cytosol)
   Genes: OKBOCJPD_04304

419. Lysophospholipase L2 (2-acylglycerophosphoglycerol, n-C18:0) (__Ecoli_panGEMs__LPLIPAL2G180)
   2-Acyl-sn-glycero-3-phosphoglycerol (n-C18:0) + H2O → sn-glycero-3-phosphoglycerol(1-) + hydron + octadecanoate  (cytosol)
   Genes: OKBOCJPD_04304

420. Lysophospholipase L2 (2-acylglycerophosphoglycerol, n-C14:1) (__Ecoli_panGEMs__LPLIPAL2G141)
   2-Acyl-sn-glycero-3-phosphoglycerol (n-C14:1) + H2O → sn-glycero-3-phosphoglycerol(1-) + hydron + myristoleate  (cytosol)
   Genes: OKBOCJPD_04304

421. Phospholipase A1 (phosphatidylethanolamine, n-C12:0) (periplasm) (__Ecoli_panGEMs__PLIPA1E120pp)
   H2O + Phosphatidylethanolamine (didodecanoyl, n-C12:0) → 2-Acyl-sn-glycero-3-phosphoethanolamine (n-C12:0) + dodecanoate + hydron  (periplasm)
   Genes: OKBOCJPD_04308

422. Apolipoprotein N-acyltransferase (phosphatidylethanolamine, periplasm) (__Ecoli_panGEMs__ALPATE160pp)
   Applipoprotein + 1,2-dihexadecanoyl-sn-glycero-3-phosphoethanolamine zwitterion → 2-hexadecanoyl-sn-glycero-3-phosphoethanolamine zwitterion + Lipoprotein  (periplasm)
   Genes: OKBOCJPD_02014 and OKBOCJPD_03080

423. Phospholipase A1 (phosphatidylethanolamine, n-C18:1) (periplasm) (__Ecoli_panGEMs__PLIPA1E181pp)
   H2O + Phosphatidylethanolamine (dioctadec-11-enoyl, n-C18:1) → 2-Acyl-sn-glycero-3-phosphoethanolamine (n-C18:1) + hydron + oleate  (periplasm)
   Genes: OKBOCJPD_04308

424. Phosphatidylglycerol phosphate phosphatase (periplasm, n-C14:0) (__Ecoli_panGEMs__PGPP140pp)
   H2O + Phosphatidylglycerophosphate (ditetradecanoyl, n-C14:0) → Phosphatidylglycerol (ditetradecanoyl, n-C14:0) + phosphate  (periplasm)
   Genes: OKBOCJPD_03299 or OKBOCJPD_02452

425. Phospholipase A1 (phosphatidylglycerol, n-C14:0) (periplasm) (__Ecoli_panGEMs__PLIPA1G140pp)
   H2O + Phosphatidylglycerol (ditetradecanoyl, n-C14:0) → 2-Acyl-sn-glycero-3-phosphoglycerol (n-C14:0) + hydron + tetradecanoate  (periplasm)
   Genes: OKBOCJPD_04308

426. Phospholipase A2 (phosphatidylglycerol, n-C14:0) (periplasm) (__Ecoli_panGEMs__PLIPA2G140pp)
   H2O + Phosphatidylglycerol (ditetradecanoyl, n-C14:0) → 1-tetradecanoyl-sn-glycero-3-phospho-(1'-sn-glycerol)(1-) + hydron + tetradecanoate  (periplasm)
   Genes: OKBOCJPD_04308

427. Cardiolipin synthase (periplasmic, n-C14:0) (__Ecoli_panGEMs__CLPNS140pp)
   2 Phosphatidylglycerol (ditetradecanoyl, n-C14:0) ⇌ Cardiolipin (tetratetradecanoyl, n-C14:0) + glycerol  (periplasm)
   Genes: OKBOCJPD_02494 or OKBOCJPD_02950

428. Cardiolipin hydrolase (periplasm, n-C14:0) (__Ecoli_panGEMs__CLPNH140pp)
   Cardiolipin (tetratetradecanoyl, n-C14:0) + H2O → hydron + 1,2-dimyrsitoylphosphatidate(2-) + Phosphatidylglycerol (ditetradecanoyl, n-C14:0)  (periplasm)

429. Phospholipase A2 (phosphatidate, n-C14:0) (periplasm) (__Ecoli_panGEMs__PLIPA2A140pp)
   H2O + 1,2-dimyrsitoylphosphatidate(2-) → 1-tetradecanoyl-sn-glycerol 3-phosphate + hydron + tetradecanoate  (periplasm)
   Genes: OKBOCJPD_04308

430. Lysophospholipase L1 (2-acylglycerophosphotidate, n-C14:0) (periplasm) (__Ecoli_panGEMs__LPLIPAL1A140pp)
   1-tetradecanoyl-sn-glycerol 3-phosphate + H2O → sn-glycerol 3-phosphate(2-) + hydron + tetradecanoate  (periplasm)
   Genes: OKBOCJPD_03222

431. Phospholipase A1 (phosphatidate, n-C14:0) (periplasm) (__Ecoli_panGEMs__PLIPA1A140pp)
   H2O + 1,2-dimyrsitoylphosphatidate(2-) → 2-tetradecanoyl-sn-glycerol 3-phosphate + tetradecanoate  (periplasm)
   Genes: OKBOCJPD_04308

432. Cardiolipin synthase (periplasmic, n-C18:0) (__Ecoli_panGEMs__CLPNS180pp)
   2 Phosphatidylglycerol (dioctadecanoyl, n-C18:0) ⇌ Cardiolipin (tetraoctadecanoyl, n-C18:0) + glycerol  (periplasm)
   Genes: OKBOCJPD_02494 or OKBOCJPD_02950

433. Cardiolipin hydrolase (periplasm, n-C18:0) (__Ecoli_panGEMs__CLPNH180pp)
   Cardiolipin (tetraoctadecanoyl, n-C18:0) + H2O → hydron + 1,2-dioctadecanoyl-sn-glycerol 3-phosphate + Phosphatidylglycerol (dioctadecanoyl, n-C18:0)  (periplasm)

434. Phosphatidate phosphatase (periplasmic, n-C18:0) (__Ecoli_panGEMs__PAPA180pp)
   H2O + 1,2-dioctadecanoyl-sn-glycerol 3-phosphate → 1,2-dioctadecanoyl-sn-glycerol + phosphate  (periplasm)
   Genes: OKBOCJPD_02452

435. Phospholipase A2 (phosphatidate, n-C18:0) (periplasm) (__Ecoli_panGEMs__PLIPA2A180pp)
   H2O + 1,2-dioctadecanoyl-sn-glycerol 3-phosphate → 1-stearoyl-sn-glycero-3-phosphate(2-) + hydron + octadecanoate  (periplasm)
   Genes: OKBOCJPD_04308

436. Phospholipase A1 (phosphatidate, n-C18:0) (periplasm) (__Ecoli_panGEMs__PLIPA1A180pp)
   H2O + 1,2-dioctadecanoyl-sn-glycerol 3-phosphate → 2-octadecanoyl-sn-glycerol 3-phosphate + octadecanoate  (periplasm)
   Genes: OKBOCJPD_04308

437. Phospholipase A1 (phosphatidylglycerol, n-C18:0) (periplasm) (__Ecoli_panGEMs__PLIPA1G180pp)
   H2O + Phosphatidylglycerol (dioctadecanoyl, n-C18:0) → 2-Acyl-sn-glycero-3-phosphoglycerol (n-C18:0) + hydron + octadecanoate  (periplasm)
   Genes: OKBOCJPD_04308

438. Phospholipase A2 (phosphatidylglycerol, n-C18:0) (periplasm) (__Ecoli_panGEMs__PLIPA2G180pp)
   H2O + Phosphatidylglycerol (dioctadecanoyl, n-C18:0) → 1-octadecanoyl-sn-glycero-3-phospho-(1'-sn-glycerol)(1-) + hydron + octadecanoate  (periplasm)
   Genes: OKBOCJPD_04308

439. Cardiolipin synthase (periplasmic, n-C18:1) (__Ecoli_panGEMs__CLPNS181pp)
   2 Phosphatidylglycerol (dioctadec-11-enoyl, n-C18:1) ⇌ Cardiolipin (tetraoctadec-11-enoyl, n-C18:1) + glycerol  (periplasm)
   Genes: OKBOCJPD_02494 or OKBOCJPD_02950

440. Cardiolipin hydrolase (periplasm, n-C18:1) (__Ecoli_panGEMs__CLPNH181pp)
   Cardiolipin (tetraoctadec-11-enoyl, n-C18:1) + H2O → hydron + 1,2-dioctadec-11-enoyl-sn-glycerol 3-phosphate + Phosphatidylglycerol (dioctadec-11-enoyl, n-C18:1)  (periplasm)

441. Phospholipase A1 (phosphatidate, n-C18:1) (periplasm) (__Ecoli_panGEMs__PLIPA1A181pp)
   H2O + 1,2-dioctadec-11-enoyl-sn-glycerol 3-phosphate → 2-octadec-11-enoyl-sn-glycerol 3-phosphate + oleate  (periplasm)
   Genes: OKBOCJPD_04308

442. Phospholipase A2 (phosphatidate, n-C18:1) (periplasm) (__Ecoli_panGEMs__PLIPA2A181pp)
   H2O + 1,2-dioctadec-11-enoyl-sn-glycerol 3-phosphate → 1-octadec-11-enoyl-sn-glycerol 3-phosphate + hydron + oleate  (periplasm)
   Genes: OKBOCJPD_04308

443. Lysophospholipase L1 (2-acylglycerophosphotidate, n-C18:1) (periplasm) (__Ecoli_panGEMs__LPLIPAL1A181pp)
   1-octadec-11-enoyl-sn-glycerol 3-phosphate + H2O → sn-glycerol 3-phosphate(2-) + hydron + oleate  (periplasm)
   Genes: OKBOCJPD_03222

444. Phosphatidate phosphatase (periplasmic, n-C18:1) (__Ecoli_panGEMs__PAPA181pp)
   H2O + 1,2-dioctadec-11-enoyl-sn-glycerol 3-phosphate → 1,2-di-[(11Z)-octadecenoyl]glycerol + phosphate  (periplasm)
   Genes: OKBOCJPD_02452

445. Phospholipase A1 (phosphatidylglycerol, n-C18:1) (periplasm) (__Ecoli_panGEMs__PLIPA1G181pp)
   H2O + Phosphatidylglycerol (dioctadec-11-enoyl, n-C18:1) → 2-Acyl-sn-glycero-3-phosphoglycerol (n-C18:1) + hydron + oleate  (periplasm)
   Genes: OKBOCJPD_04308

446. Phospholipase A2 (phosphatidylglycerol, n-C18:1) (periplasm) (__Ecoli_panGEMs__PLIPA2G181pp)
   H2O + Phosphatidylglycerol (dioctadec-11-enoyl, n-C18:1) → 1-Acyl-sn-glycero-3-phosphoglycerol (n-C18:1) + hydron + oleate  (periplasm)
   Genes: OKBOCJPD_04308

447. Lysophospholipase L1 (2-acylglycerophosphoglycerol, n-C18:1) (periplasm) (__Ecoli_panGEMs__LPLIPAL1G181pp)
   1-Acyl-sn-glycero-3-phosphoglycerol (n-C18:1) + H2O → sn-glycero-3-phosphoglycerol(1-) + hydron + oleate  (periplasm)
   Genes: OKBOCJPD_03222

448. Cardiolipin synthase (periplasmic, n-C12:0) (__Ecoli_panGEMs__CLPNS120pp)
   2 Phosphatidylglycerol (didodecanoyl, n-C12:0) ⇌ Cardiolipin (tetradodecanoyl, n-C12:0) + glycerol  (periplasm)
   Genes: OKBOCJPD_02950 or OKBOCJPD_02494

449. Cardiolipin hydrolase (periplasm, n-C12:0) (__Ecoli_panGEMs__CLPNH120pp)
   Cardiolipin (tetradodecanoyl, n-C12:0) + H2O → hydron + 1,2-didodecanoyl-sn-glycerol 3-phosphate + Phosphatidylglycerol (didodecanoyl, n-C12:0)  (periplasm)

450. Phosphatidate phosphatase (periplasmic, n-C12:0) (__Ecoli_panGEMs__PAPA120pp)
   H2O + 1,2-didodecanoyl-sn-glycerol 3-phosphate → 1,2-dilauroyl-sn-glycerol + phosphate  (periplasm)
   Genes: OKBOCJPD_02452

451. Phospholipase A2 (phosphatidate, n-C12:0) (periplasm) (__Ecoli_panGEMs__PLIPA2A120pp)
   H2O + 1,2-didodecanoyl-sn-glycerol 3-phosphate → 1-lauroyl-sn-glycerol 3-phosphate(2-) + dodecanoate + hydron  (periplasm)
   Genes: OKBOCJPD_04308

452. Phospholipase A1 (phosphatidate, n-C12:0) (periplasm) (__Ecoli_panGEMs__PLIPA1A120pp)
   H2O + 1,2-didodecanoyl-sn-glycerol 3-phosphate → 2-dodecanoyl-sn-glycerol 3-phosphate + dodecanoate  (periplasm)
   Genes: OKBOCJPD_04308

453. Phospholipase A1 (phosphatidylglycerol, n-C12:0) (periplasm) (__Ecoli_panGEMs__PLIPA1G120pp)
   H2O + Phosphatidylglycerol (didodecanoyl, n-C12:0) → 2-Acyl-sn-glycero-3-phosphoglycerol (n-C12:0) + dodecanoate + hydron  (periplasm)
   Genes: OKBOCJPD_04308

454. Phospholipase A2 (phosphatidylglycerol, n-C12:0) (periplasm) (__Ecoli_panGEMs__PLIPA2G120pp)
   H2O + Phosphatidylglycerol (didodecanoyl, n-C12:0) → 1-Acyl-sn-glycero-3-phosphoglycerol (n-C12:0) + dodecanoate + hydron  (periplasm)
   Genes: OKBOCJPD_04308

455. Lysophospholipase L1 (2-acylglycerophosphoglycerol, n-C12:0) (periplasm) (__Ecoli_panGEMs__LPLIPAL1G120pp)
   1-Acyl-sn-glycero-3-phosphoglycerol (n-C12:0) + H2O → dodecanoate + sn-glycero-3-phosphoglycerol(1-) + hydron  (periplasm)
   Genes: OKBOCJPD_03222

456. Cardiolipin synthase (periplasmic, n-C16:0) (__Ecoli_panGEMs__CLPNS160pp)
   2 Phosphatidylglycerol (dihexadecanoyl, n-C16:0) ⇌ Cardiolipin (tetrahexadecanoyl, n-C16:0) + glycerol  (periplasm)
   Genes: OKBOCJPD_02950 or OKBOCJPD_02494

457. Cardiolipin hydrolase (periplasm, n-C16:0) (__Ecoli_panGEMs__CLPNH160pp)
   Cardiolipin (tetrahexadecanoyl, n-C16:0) + H2O → hydron + 1,2-dihexadecanoyl-sn-glycerol-3-phosphate(2-) + Phosphatidylglycerol (dihexadecanoyl, n-C16:0)  (periplasm)

458. Apolipoprotein N-acyltransferase (phosphatidylglycerol, periplasm) (__Ecoli_panGEMs__ALPATG160pp)
   Applipoprotein + Phosphatidylglycerol (dihexadecanoyl, n-C16:0) → 2-Acyl-sn-glycero-3-phosphoglycerol (n-C16:0) + Lipoprotein  (periplasm)
   Genes: OKBOCJPD_02014 and OKBOCJPD_03080

459. Phospholipase A2 (phosphatidylglycerol, n-C16:0) (periplasm) (__Ecoli_panGEMs__PLIPA2G160pp)
   H2O + Phosphatidylglycerol (dihexadecanoyl, n-C16:0) → 1-hexadecanoyl-sn-glycero-3-phospho-(1'-sn-glycerol)(1-) + hydron + hexadecanoate  (periplasm)
   Genes: OKBOCJPD_04308

460. Phospholipase A1 (phosphatidylglycerol, n-C16:0) (periplasm) (__Ecoli_panGEMs__PLIPA1G160pp)
   H2O + Phosphatidylglycerol (dihexadecanoyl, n-C16:0) → 2-Acyl-sn-glycero-3-phosphoglycerol (n-C16:0) + hydron + hexadecanoate  (periplasm)
   Genes: OKBOCJPD_04308

461. Phospholipase A1 (phosphatidate, n-C16:0) (periplasm) (__Ecoli_panGEMs__PLIPA1A160pp)
   H2O + 1,2-dihexadecanoyl-sn-glycerol-3-phosphate(2-) → 2-hexadecanoyl-sn-glycerol 3-phosphate + hexadecanoate  (periplasm)
   Genes: OKBOCJPD_04308

462. Cardiolipin synthase (periplasmic, n-C16:1) (__Ecoli_panGEMs__CLPNS161pp)
   2 Phosphatidylglycerol (dihexadec-9-enoyl, n-C16:1) ⇌ Cardiolipin (tetrahexadec-9-enoyl, n-C16:1) + glycerol  (periplasm)
   Genes: OKBOCJPD_02494 or OKBOCJPD_02950

463. Cardiolipin hydrolase (periplasm, n-C16:1) (__Ecoli_panGEMs__CLPNH161pp)
   Cardiolipin (tetrahexadec-9-enoyl, n-C16:1) + H2O → hydron + 1,2-dihexadec-9-enoyl-sn-glycerol 3-phosphate + Phosphatidylglycerol (dihexadec-9-enoyl, n-C16:1)  (periplasm)

464. Phosphatidate phosphatase (periplasmic, n-C16:1) (__Ecoli_panGEMs__PAPA161pp)
   H2O + 1,2-dihexadec-9-enoyl-sn-glycerol 3-phosphate → 1,2-di-palmitoleoyl-2-sn-glycerol + phosphate  (periplasm)
   Genes: OKBOCJPD_02452

465. Phospholipase A2 (phosphatidate, n-C16:1) (periplasm) (__Ecoli_panGEMs__PLIPA2A161pp)
   H2O + 1,2-dihexadec-9-enoyl-sn-glycerol 3-phosphate → 1-hexadec-9-enoyl-sn-glycerol 3-phosphate + hydron + palmitoleate  (periplasm)
   Genes: OKBOCJPD_04308

466. Lysophospholipase L1 (2-acylglycerophosphotidate, n-C16:1) (periplasm) (__Ecoli_panGEMs__LPLIPAL1A161pp)
   1-hexadec-9-enoyl-sn-glycerol 3-phosphate + H2O → sn-glycerol 3-phosphate(2-) + hydron + palmitoleate  (periplasm)
   Genes: OKBOCJPD_03222

467. Phospholipase A1 (phosphatidate, n-C16:1) (periplasm) (__Ecoli_panGEMs__PLIPA1A161pp)
   H2O + 1,2-dihexadec-9-enoyl-sn-glycerol 3-phosphate → 2-hexadec-9-enoyl-sn-glycerol 3-phosphate + palmitoleate  (periplasm)
   Genes: OKBOCJPD_04308

468. Phospholipase A1 (phosphatidylglycerol, n-C16:1) (periplasm) (__Ecoli_panGEMs__PLIPA1G161pp)
   H2O + Phosphatidylglycerol (dihexadec-9-enoyl, n-C16:1) → 2-Acyl-sn-glycero-3-phosphoglycerol (n-C16:1) + hydron + palmitoleate  (periplasm)
   Genes: OKBOCJPD_04308

469. Phospholipase A2 (phosphatidylglycerol, n-C16:1) (periplasm) (__Ecoli_panGEMs__PLIPA2G161pp)
   H2O + Phosphatidylglycerol (dihexadec-9-enoyl, n-C16:1) → 1-Acyl-sn-glycero-3-phosphoglycerol (n-C16:1) + hydron + palmitoleate  (periplasm)
   Genes: OKBOCJPD_04308

470. Lysophospholipase L1 (2-acylglycerophosphoglycerol, n-C16:1) (periplasm) (__Ecoli_panGEMs__LPLIPAL1G161pp)
   1-Acyl-sn-glycero-3-phosphoglycerol (n-C16:1) + H2O → sn-glycero-3-phosphoglycerol(1-) + hydron + palmitoleate  (periplasm)
   Genes: OKBOCJPD_03222

471. Cardiolipin synthase (periplasmic, n-C14:1) (__Ecoli_panGEMs__CLPNS141pp)
   2 Phosphatidylglycerol (ditetradec-7-enoyl, n-C14:1) ⇌ Cardiolipin (tetratetradec-7-enoyl, n-C14:1) + glycerol  (periplasm)
   Genes: OKBOCJPD_02494 or OKBOCJPD_02950

472. Cardiolipin hydrolase (periplasm, n-C14:1) (__Ecoli_panGEMs__CLPNH141pp)
   Cardiolipin (tetratetradec-7-enoyl, n-C14:1) + H2O → hydron + 1,2-ditetradec-7-enoyl-sn-glycerol 3-phosphate + Phosphatidylglycerol (ditetradec-7-enoyl, n-C14:1)  (periplasm)

473. Phosphatidate phosphatase (periplasmic, n-C14:1) (__Ecoli_panGEMs__PAPA141pp)
   H2O + 1,2-ditetradec-7-enoyl-sn-glycerol 3-phosphate → 1,2-di-(7Z-tetradecenoyl)-sn-glycerol + phosphate  (periplasm)
   Genes: OKBOCJPD_02452

474. Phospholipase A2 (phosphatidate, n-C14:1) (periplasm) (__Ecoli_panGEMs__PLIPA2A141pp)
   H2O + 1,2-ditetradec-7-enoyl-sn-glycerol 3-phosphate → 1-tetradec-7-enoyl-sn-glycerol 3-phosphate + hydron + myristoleate  (periplasm)
   Genes: OKBOCJPD_04308